DL (cumbof/muODE): L-serine degradation
Organism: an organism or community that the file does not name
4 reactions and 1 gene.

- L-Serine → Pyruvate + NH3 in the cytosol. L-serine ammonia-lyase (EC 4.3.1.19), encoded by CP102280_1_2328.
- L-Serine ⇌ H2O + Dehydroalanine in the cytosol. L-Serine hydro-lyase (deaminating) (EC 4.3.1.17), encoded by CP102280_1_2328.
- H2O + Dehydroalanine → Pyruvate + NH3 in the cytosol. 2-Aminoacrylate aminohydrolase (EC 4.3.1.17), encoded by CP102280_1_2328.
- H2O + 2-iminiopropanoate → Pyruvate + NH3 in the cytosol. 2-iminopropanoate deaminase (EC 3.5.99.10), no gene assigned.